AGORA2 Escherichia coli KTE206: Glyoxylate and dicarboxylate metabolism
Organism: Escherichia coli KTE206
20 reactions and 40 genes.

reaction | equation | compartment | EC | gene rule | PMID
2H3OGL: 2-Hydroxy-3-oxoadipate glyoxylate-lyase (carboxylating) | 2-Hydroxy-3-oxoadipate + Carbon dioxide <-> 2-Oxoglutarate + glyoxylate + proton | cytosol | - | A15M_RS10690 | -
GLXCL: glyoxalate carboligase | 2 glyoxylate + proton -> 2-Hydroxy-3-oxopropanoate + Carbon dioxide | cytosol | 4.1.1.47 | A15M_RS19050 or WP_001298337.1 | -
HPYRI: hydroxypyruvate isomerase | 3-hydroxypyruvate <-> 2-Hydroxy-3-oxopropanoate | cytosol | 5.3.1.22 | A15M_RS19045 or WP_000943566.1 or A15M_RS08680 | -
TRSAR: tartronate semialdehyde reductase irreversible | 2-Hydroxy-3-oxopropanoate + proton + Nicotinamide adenine dinucleotide - reduced -> D-glycerate + Nicotinamide adenine dinucleotide | cytosol | - | (A15M_RS19040 or A15M_RS06505 or WP_001303675.1 or WP_000765829.1) or (WP_000765829.1 or A15M_RS19040 or A15M_RS06505 or WP_001303675.1) | -
GLYCK2: Glycerate Kinase | ATP + D-glycerate -> D-Glycerate 2-phosphate + ADP + proton | cytosol | 2.7.1.165, 2.7.1.31 | WP_001296097.1 or A15M_RS10025 or A15M_RS14105 | -
TRSARry: tartronate semialdehyde reductase, NADP | 2-Hydroxy-3-oxopropanoate + proton + Nicotinamide adenine dinucleotide phosphate - reduced <-> D-glycerate + Nicotinamide adenine dinucleotide phosphate | cytosol | 1.1.1.60 | (A15M_RS19040 or A15M_RS06505 or WP_001303675.1 or WP_000765829.1) or (WP_000765829.1 or A15M_RS19040 or WP_001303675.1 or A15M_RS06505) | -
GLXO1: Glyoxylate Oxidase | glyoxylate + Water + Nicotinamide adenine dinucleotide -> 2 proton + Nicotinamide adenine dinucleotide - reduced + oxalate(2-) | cytosol | - | WP_000183978.1 or WP_001075696.1 or WP_000153502.1 or WP_000115979.1 | -
GLXS: Glyoxylate synthase, reversible | Coenzyme A + proton + L-malate <-> Acetyl-CoA + glyoxylate + Water | cytosol | 2.3.3.9 | 1181752.3.3369_45.peg or 1181752.3.4472_44.peg | -
FDH: Formate Dehydrogenase | Formate + Nicotinamide adenine dinucleotide -> Carbon dioxide + Nicotinamide adenine dinucleotide - reduced | cytosol | 1.2.1.2 | A15M_RS14740 or (A15M_RS14755 or A15M_RS14750) or A15M_RS14745 or A15M_RS14645 or (A15M_RS02615 or A15M_RS02610) or A15M_RS02625 or A15M_RS02620 or A15M_RS02605 | -
GCALDDr: Glycolaldehyde dehydrogenase | glycolaldehyde + Water + Nicotinamide adenine dinucleotide <-> glycolate + 2 proton + Nicotinamide adenine dinucleotide - reduced | cytosol | 1.2.1.21 | A15M_RS14995 | -
GLYCTO1: Glycolate oxidase | glycolate + O2 -> glyoxylate + Hydrogen peroxide | cytosol | 1.1.3.15 | unknown gene and A15M_RS07310 | -
GLYCTO2: Glycolate oxidase | glycolate + Ubiquinone-8 -> glyoxylate + Ubiquinol-8 | cytosol | 1.1.3.15 | A15M_RS07320 and A15M_RS07310 and A15M_RS07315 | -
GLYCTO3: Glycolate oxidase | glycolate + Menaquinone 8 -> glyoxylate + Menaquinol 8 | cytosol | 1.1.3.15 | A15M_RS07315 and A15M_RS07320 and A15M_RS07310 | -
GLYCTO4: Glycolate oxidase | 2-Demethylmenaquinone 8 + glycolate -> 2-Demethylmenaquinol 8 + glyoxylate | cytosol | 1.1.3.15 | A15M_RS07320 and A15M_RS07310 and A15M_RS07315 | -
LCARS: lacaldehyde reductase (S-propane-1,2-diol forming) | proton + (S)-lactaldehyde + Nicotinamide adenine dinucleotide - reduced <-> (S)-propane-1,2-diol + Nicotinamide adenine dinucleotide | cytosol | 1.1.1.77 | (WP_001541711.1 or A15M_RS08370) or (WP_001541711.1 or A15M_RS08370) | -
PGLYCP: Phosphoglycolate Phosphatase | 2-phosphonatoglycolate(3-) + Water -> glycolate + hydrogenphosphate | cytosol | 3.1.3.18 | A15M_RS05285 or WP_001031711.1 | -
TARCGLYLi: (R,R)-tartrate carboxy-lyase (D-glycerate-forming), irreversible | proton + L-tartrate -> Carbon dioxide + D-glycerate | cytosol | - | A15M_RS0123815 and A15M_RS0123815 | -
TARTD: L(+)-tartrate dehydratase | L-tartrate -> Water + Oxaloacetate | cytosol | 4.2.1.32 | A15M_RS06790 or A15M_RS06795 | -
TARTRDH: tartrate dehydrogenase | Nicotinamide adenine dinucleotide + L-tartrate <-> proton + Nicotinamide adenine dinucleotide - reduced + Oxaloglycolate | cytosol | 1.1.1.93 | (A15M_RS0123815 and A15M_RS0123815) or A15M_RS0123815 | -
TARTRDH2: meso-Tartaric acid:NAD+ oxidoreductase | Nicotinamide adenine dinucleotide + meso-Tartrate <-> proton + Nicotinamide adenine dinucleotide - reduced + Oxaloglycolate | cytosol | 1.1.1.93 | (A15M_RS0123815 and A15M_RS0123815) or A15M_RS0123815 | -

Genes: A15M_RS10690, A15M_RS14740, A15M_RS14755, A15M_RS14750, A15M_RS14745, A15M_RS14645, A15M_RS02615, A15M_RS02610, A15M_RS02625, A15M_RS02620, A15M_RS02605, A15M_RS14995, A15M_RS19050, WP_001298337.1, WP_000183978.1, WP_001075696.1, WP_000153502.1, WP_000115979.1, 1181752.3.3369_45.peg, 1181752.3.4472_44.peg, WP_001296097.1, A15M_RS10025, A15M_RS14105, A15M_RS07310, A15M_RS07320, A15M_RS07315, A15M_RS19045, WP_000943566.1, A15M_RS08680, WP_001541711.1, A15M_RS08370, A15M_RS05285, WP_001031711.1, A15M_RS0123815, A15M_RS06790, A15M_RS06795, A15M_RS19040, A15M_RS06505, WP_001303675.1, WP_000765829.1